A KEGG organism pathway
Organism: Chlamydia trachomatis RC-J/971 (Prokaryotes > Bacteria > Chlamydiota > Chlamydia)
The steps and any description are KEGG's general ones. This genome's genes are matched to them by orthology.

Reaction sequence 1:
1. UMP <=> UDP. ATP + UMP <=> ADP + UDP (R00158, EC 2.7.4.22). Catalysed by uridylate kinase: pyrH (CTRC971_03590).
2. UDP <=> UTP. ATP + UDP <=> ADP + UTP (R00156, EC 2.7.4.6). Catalysed by nucleoside-diphosphate kinase: ndk (CTRC971_02645).
3. UTP => CTP. ATP + UTP + Ammonia <=> ADP + Orthophosphate + CTP (R00571, EC 6.3.4.2). Catalysed by CTP synthase: pyrG (CTRC971_00945). Alternatively: ATP + UTP + L-Glutamine + H2O <=> ADP + Orthophosphate + CTP + L-Glutamate (R00573, EC 6.3.4.2). Catalysed by CTP synthase: pyrG.
4. CTP <=> CDP. ATP + CDP <=> ADP + CTP (R00570, EC 2.7.4.6). Catalysed by nucleoside-diphosphate kinase: ndk.

Reaction sequence 2:
1. ADP => dADP. dADP + Thioredoxin disulfide + H2O <=> Thioredoxin + ADP (R02017, EC 1.17.4.1). Catalysed by ribonucleoside-diphosphate reductase alpha chain: CTRC971_04415; ribonucleoside-diphosphate reductase beta chain: CTRC971_04420.
2. dADP => dATP. ATP + dADP <=> ADP + dATP (R01137, EC 2.7.4.6). Catalysed by nucleoside-diphosphate kinase: ndk.
3. New starting compound: GDP => dGDP. dGDP + Thioredoxin disulfide + H2O <=> GDP + Thioredoxin (R02019, EC 1.17.4.1). Catalysed by ribonucleoside-diphosphate reductase alpha chain: CTRC971_04415; ribonucleoside-diphosphate reductase beta chain: CTRC971_04420.
4. dGDP => dGTP. ATP + dGDP <=> ADP + dGTP (R01857, EC 2.7.4.6). Catalysed by nucleoside-diphosphate kinase: ndk.
5. New starting compound: CDP => dCDP. dCDP + Thioredoxin disulfide + H2O <=> Thioredoxin + CDP (R02024, EC 1.17.4.1). Catalysed by ribonucleoside-diphosphate reductase alpha chain: CTRC971_04415; ribonucleoside-diphosphate reductase beta chain: CTRC971_04420.
6. dCDP <=> dCTP. ATP + dCDP <=> ADP + dCTP (R02326, EC 2.7.4.6). Catalysed by nucleoside-diphosphate kinase: ndk.
7. New starting compound: UDP => dUDP. dUDP + Thioredoxin disulfide + H2O <=> Thioredoxin + UDP (R02018, EC 1.17.4.1). Catalysed by ribonucleoside-diphosphate reductase alpha chain: CTRC971_04415; ribonucleoside-diphosphate reductase beta chain: CTRC971_04420.
8. dUDP <=> dUTP. ATP + dUDP <=> ADP + dUTP (R02331, EC 2.7.4.6). Catalysed by nucleoside-diphosphate kinase: ndk.

Reaction sequence 3 (genes listed for only part of it):
1. UDP => dUDP. Reaction R02018 (CTRC971_04415, CTRC971_04420), as in step 7 of reaction sequence 2.
2. dUDP <=> dUTP. Reaction R02331 (ndk), as in step 8 of reaction sequence 2.
3. dUTP => dUMP. dUTP + H2O <=> dUMP + Diphosphate (R02100, EC 3.6.1.23). Catalysed by dUTP diphosphatase: dut (CTRC971_01500).
4. dUMP => dTMP. Reaction R02101 or R06613. No gene is listed for this step.
5. dTMP => dTDP. ATP + dTMP <=> ADP + dTDP (R02094, EC 2.7.4.9). Catalysed by dTMP kinase: tmk (CTRC971_00970).
6. dTDP <=> dTTP. ATP + dTDP <=> ADP + dTTP (R02093, EC 2.7.4.6). Catalysed by nucleoside-diphosphate kinase: ndk.

Further reactions:
- UMP => Uridine. UMP + H2O <=> Uridine + Orthophosphate (R00963, EC 3.1.3.5). Catalysed by 5'/3'-nucleotidase: surE (CTRC971_01120).
- dUMP => dUDP. ATP + dUMP <=> ADP + dUDP (R02098, EC 2.7.4.9). Catalysed by dTMP kinase: tmk.
- dUMP => Deoxyuridine. dUMP + H2O <=> Deoxyuridine + Orthophosphate (R02102, EC 3.1.3.5). Catalysed by 5'/3'-nucleotidase: surE.
- dTMP => Thymidine. dTMP + H2O <=> Thymidine + Orthophosphate (R01569, EC 3.1.3.5). Catalysed by 5'/3'-nucleotidase: surE.
- dTTP => dTMP. dTTP + H2O <=> dTMP + Diphosphate (R11323, EC 3.6.1.-). Catalysed by nucleoside triphosphate pyrophosphatase: CTRC971_01805.
- UTP => UMP. UTP + H2O <=> UMP + Diphosphate (R00662, EC 3.6.1.-). Catalysed by nucleoside triphosphate pyrophosphatase: CTRC971_01805.
- CTP => CMP. CTP + H2O <=> CMP + Diphosphate (R00515, EC 3.6.1.-). Catalysed by nucleoside triphosphate pyrophosphatase: CTRC971_01805.
- CMP => Cytidine. CMP + H2O <=> Cytidine + Orthophosphate (R00511, EC 3.1.3.5). Catalysed by 5'/3'-nucleotidase: surE.
- CMP <=> CDP. ATP + CMP <=> ADP + CDP (R00512, EC 2.7.4.25). Catalysed by CMP/dCMP kinase: cmk (CTRC971_02370).
- dCMP => Deoxycytidine. dCMP + H2O <=> Deoxycytidine + Orthophosphate (R01664, EC 3.1.3.5). Catalysed by 5'/3'-nucleotidase: surE.
- dCMP <=> dCDP. ATP + dCMP <=> ADP + dCDP (R01665, EC 2.7.4.25). Catalysed by CMP/dCMP kinase: cmk.
- 2'-Deoxy-5-hydroxymethylcytidine-5'-diphosphate => 2'-Deoxy-5-hydroxymethylcytidine-5'-triphosphate. 2'-Deoxy-5-hydroxymethylcytidine-5'-diphosphate + ATP <=> 2'-Deoxy-5-hydroxymethylcytidine-5'-triphosphate + ADP (R00139, EC 2.7.4.6). Catalysed by nucleoside-diphosphate kinase: ndk.
- dCTP => dUTP. dCTP + H2O <=> dUTP + Ammonia (R02325, EC 3.5.4.13). Catalysed by dCTP deaminase: dcd (CTRC971_00205).
- 3'-UMP => Uridine. 3'-UMP + H2O <=> Uridine + Orthophosphate (R01877, EC 3.1.3.6). Catalysed by 5'/3'-nucleotidase: surE.
- 3'-CMP => Cytidine. 3'-CMP + H2O <=> Cytidine + Orthophosphate (R02370, EC 3.1.3.6). Catalysed by 5'/3'-nucleotidase: surE.

Name of this pathway: Pyrimidine metabolism - Chlamydia trachomatis RC-J/971
KEGG pathway cttj00240
Class: Metabolism > Nucleotide metabolism

Modules complete in this genome:
- Pyrimidine ribonucleotide biosynthesis, UMP => UDP/UTP,CDP/CTP (M00052)
- Deoxyribonucleotide biosynthesis, ADP/GDP/CDP/UDP => dATP/dGTP/dCTP/dUTP (M00053)
